Carnobacterium_maltaromaticum_S42_bc37_testmultiplegenomes (TheMEMOLab/SalmonMicrobialGenomeAtlas_SMGA): Reactions with no subsystem (part 1 of 3)
Organism: Carnobacterium maltaromaticum
266 reactions and 309 genes.

- H+ + Hydrogen peroxide + NADH => 2 H2O + NAD+ in the cytosol. NADH hydrogen peroxide oxidoreductase (EC 1.11.1.1), encoded by Carnobacterium_maltaromaticum_S42_bc37__testmultiplegenomes.RAST.CDS.70 or Carnobacterium_maltaromaticum_S42_bc37__testmultiplegenomes.RAST.CDS.3533.
- H2O + Adenosine 3',5'-bisphosphate => Phosphate + AMP in the cytosol. Adenosine 3 5 bisphosphate 3 phosphohydrolase (EC 3.1.3.7), encoded by unknown gene.
- NAD+ + D-Mannitol 1-phosphate <=> H+ + NADH + D-Fructose 6-phosphate in the cytosol. D Mannitol 1 phosphate NAD plus 5 oxidoreductase (EC 1.1.1.17), encoded by Carnobacterium_maltaromaticum_S42_bc37__testmultiplegenomes.RAST.CDS.2120 or Carnobacterium_maltaromaticum_S42_bc37__testmultiplegenomes.RAST.CDS.2121.
- D-Glucose 6-phosphate <=> D-Fructose 6-phosphate in the cytosol. D glucose 6 phosphate aldose ketose isomerase (EC 5.3.1.9), encoded by Carnobacterium_maltaromaticum_S42_bc37__testmultiplegenomes.RAST.CDS.1239 or Carnobacterium_maltaromaticum_S42_bc37__testmultiplegenomes.RAST.CDS.1238 or Carnobacterium_maltaromaticum_S42_bc37__testmultiplegenomes.RAST.CDS.1240 or Carnobacterium_maltaromaticum_S42_bc37__testmultiplegenomes.RAST.CDS.1241.
- D-Mannose 6-phosphate <=> D-Fructose 6-phosphate in the cytosol. D mannose 6 phosphate aldose ketose isomerase (EC 5.3.1.8), encoded by Carnobacterium_maltaromaticum_S42_bc37__testmultiplegenomes.RAST.CDS.934.
- ATP + D-Fructose => ADP + H+ + D-Fructose 6-phosphate in the cytosol. ATP D fructose 6 phosphotransferase (EC 2.7.1.1, 2.7.1.4), encoded by Carnobacterium_maltaromaticum_S42_bc37__testmultiplegenomes.RAST.CDS.4147 or Carnobacterium_maltaromaticum_S42_bc37__testmultiplegenomes.RAST.CDS.1234.
- H2O + 6-Phospho-beta-D-glucosyl-(1,4)-D-glucose => D-Glucose + D-Glucose 6-phosphate in the cytosol. 6 phospho beta D glucosyl 1 4 D glucose 6 phosphoglucohydrolase (EC 3.2.1.86), encoded by Carnobacterium_maltaromaticum_S42_bc37__testmultiplegenomes.RAST.CDS.2779 or Carnobacterium_maltaromaticum_S42_bc37__testmultiplegenomes.RAST.CDS.3775 or Carnobacterium_maltaromaticum_S42_bc37__testmultiplegenomes.RAST.CDS.3570 or Carnobacterium_maltaromaticum_S42_bc37__testmultiplegenomes.RAST.CDS.284 or Carnobacterium_maltaromaticum_S42_bc37__testmultiplegenomes.RAST.CDS.147 or Carnobacterium_maltaromaticum_S42_bc37__testmultiplegenomes.RAST.CDS.4062 or Carnobacterium_maltaromaticum_S42_bc37__testmultiplegenomes.RAST.CDS.2611 or Carnobacterium_maltaromaticum_S42_bc37__testmultiplegenomes.RAST.CDS.3418 or Carnobacterium_maltaromaticum_S42_bc37__testmultiplegenomes.RAST.CDS.161 or Carnobacterium_maltaromaticum_S42_bc37__testmultiplegenomes.RAST.CDS.3569 or Carnobacterium_maltaromaticum_S42_bc37__testmultiplegenomes.RAST.CDS.1114 or Carnobacterium_maltaromaticum_S42_bc37__testmultiplegenomes.RAST.CDS.876 or Carnobacterium_maltaromaticum_S42_bc37__testmultiplegenomes.RAST.CDS.759 or Carnobacterium_maltaromaticum_S42_bc37__testmultiplegenomes.RAST.CDS.3776 or Carnobacterium_maltaromaticum_S42_bc37__testmultiplegenomes.RAST.CDS.229 or Carnobacterium_maltaromaticum_S42_bc37__testmultiplegenomes.RAST.CDS.3440 or Carnobacterium_maltaromaticum_S42_bc37__testmultiplegenomes.RAST.CDS.3439 or Carnobacterium_maltaromaticum_S42_bc37__testmultiplegenomes.RAST.CDS.2610 or Carnobacterium_maltaromaticum_S42_bc37__testmultiplegenomes.RAST.CDS.1115 or Carnobacterium_maltaromaticum_S42_bc37__testmultiplegenomes.RAST.CDS.679 or Carnobacterium_maltaromaticum_S42_bc37__testmultiplegenomes.RAST.CDS.1179 or Carnobacterium_maltaromaticum_S42_bc37__testmultiplegenomes.RAST.CDS.228 or Carnobacterium_maltaromaticum_S42_bc37__testmultiplegenomes.RAST.CDS.758 or Carnobacterium_maltaromaticum_S42_bc37__testmultiplegenomes.RAST.CDS.283 or Carnobacterium_maltaromaticum_S42_bc37__testmultiplegenomes.RAST.CDS.3312 or Carnobacterium_maltaromaticum_S42_bc37__testmultiplegenomes.RAST.CDS.1055 or Carnobacterium_maltaromaticum_S42_bc37__testmultiplegenomes.RAST.CDS.3311.
- H2O + Arbutin 6-phosphate <=> D-Glucose 6-phosphate + Hydroquinone in the cytosol. Arbutin 6 phosphate glucohydrolase (EC 3.2.1.86), encoded by Carnobacterium_maltaromaticum_S42_bc37__testmultiplegenomes.RAST.CDS.283 or Carnobacterium_maltaromaticum_S42_bc37__testmultiplegenomes.RAST.CDS.3312 or Carnobacterium_maltaromaticum_S42_bc37__testmultiplegenomes.RAST.CDS.758 or Carnobacterium_maltaromaticum_S42_bc37__testmultiplegenomes.RAST.CDS.228 or Carnobacterium_maltaromaticum_S42_bc37__testmultiplegenomes.RAST.CDS.1179 or Carnobacterium_maltaromaticum_S42_bc37__testmultiplegenomes.RAST.CDS.3311 or Carnobacterium_maltaromaticum_S42_bc37__testmultiplegenomes.RAST.CDS.1055 or Carnobacterium_maltaromaticum_S42_bc37__testmultiplegenomes.RAST.CDS.229 or Carnobacterium_maltaromaticum_S42_bc37__testmultiplegenomes.RAST.CDS.3776 or Carnobacterium_maltaromaticum_S42_bc37__testmultiplegenomes.RAST.CDS.679 or Carnobacterium_maltaromaticum_S42_bc37__testmultiplegenomes.RAST.CDS.3440 or Carnobacterium_maltaromaticum_S42_bc37__testmultiplegenomes.RAST.CDS.3439 or Carnobacterium_maltaromaticum_S42_bc37__testmultiplegenomes.RAST.CDS.1115 or Carnobacterium_maltaromaticum_S42_bc37__testmultiplegenomes.RAST.CDS.2610 or Carnobacterium_maltaromaticum_S42_bc37__testmultiplegenomes.RAST.CDS.2611 or Carnobacterium_maltaromaticum_S42_bc37__testmultiplegenomes.RAST.CDS.3418 or Carnobacterium_maltaromaticum_S42_bc37__testmultiplegenomes.RAST.CDS.4062 or Carnobacterium_maltaromaticum_S42_bc37__testmultiplegenomes.RAST.CDS.147 or Carnobacterium_maltaromaticum_S42_bc37__testmultiplegenomes.RAST.CDS.284 or Carnobacterium_maltaromaticum_S42_bc37__testmultiplegenomes.RAST.CDS.3570 or Carnobacterium_maltaromaticum_S42_bc37__testmultiplegenomes.RAST.CDS.759 or Carnobacterium_maltaromaticum_S42_bc37__testmultiplegenomes.RAST.CDS.3569 or Carnobacterium_maltaromaticum_S42_bc37__testmultiplegenomes.RAST.CDS.1114 or Carnobacterium_maltaromaticum_S42_bc37__testmultiplegenomes.RAST.CDS.161 or Carnobacterium_maltaromaticum_S42_bc37__testmultiplegenomes.RAST.CDS.876 or Carnobacterium_maltaromaticum_S42_bc37__testmultiplegenomes.RAST.CDS.3775 or Carnobacterium_maltaromaticum_S42_bc37__testmultiplegenomes.RAST.CDS.2779.
- H2O + Lactose <=> D-Glucose + D-Galactose in the cytosol. Lactose galactohydrolase (EC 3.2.1.108, 3.2.1.23), encoded by Carnobacterium_maltaromaticum_S42_bc37__testmultiplegenomes.RAST.CDS.3512.
- H2O + Maltotetraose <=> D-Glucose + Maltotriose in the cytosol. Maltodextrin glucosidase maltotetraose, encoded by Carnobacterium_maltaromaticum_S42_bc37__testmultiplegenomes.RAST.CDS.2837 or Carnobacterium_maltaromaticum_S42_bc37__testmultiplegenomes.RAST.CDS.2836.
- H2O + Maltoheptaose <=> D-Glucose + Maltohexaose in the cytosol. Maltodextrin glucosidase maltoheptaose, encoded by Carnobacterium_maltaromaticum_S42_bc37__testmultiplegenomes.RAST.CDS.2837 or Carnobacterium_maltaromaticum_S42_bc37__testmultiplegenomes.RAST.CDS.2836.
- H2O + 3-Phospho-D-glyceroyl phosphate => Phosphate + H+ + 3-Phospho-D-glycerate in the cytosol. 3 Phospho D glyceroyl phosphate phosphohydrolase (EC 3.6.1.7), encoded by Carnobacterium_maltaromaticum_S42_bc37__testmultiplegenomes.RAST.CDS.2475.
- Acetyl-CoA + Maltose => CoA + Acetyl-maltose in the cytosol. Acetyl CoA maltose O acetyltransferase (EC 2.3.1.79), encoded by Carnobacterium_maltaromaticum_S42_bc37__testmultiplegenomes.RAST.CDS.327 or Carnobacterium_maltaromaticum_S42_bc37__testmultiplegenomes.RAST.CDS.328 or Carnobacterium_maltaromaticum_S42_bc37__testmultiplegenomes.RAST.CDS.1101.
- NAD+ + Dihydrolipoamide <=> H+ + NADH + Lipoamide in the cytosol. Dihydrolipoamide NAD plus oxidoreductase (EC 1.8.1.4), encoded by Carnobacterium_maltaromaticum_S42_bc37__testmultiplegenomes.RAST.CDS.1613 or Carnobacterium_maltaromaticum_S42_bc37__testmultiplegenomes.RAST.CDS.1614.
- H2O + Isomaltose => 2 D-Glucose in the cytosol. Isomaltose 6 alpha D glucanohydrolase (EC 3.2.1.10), encoded by Carnobacterium_maltaromaticum_S42_bc37__testmultiplegenomes.RAST.CDS.2837 or Carnobacterium_maltaromaticum_S42_bc37__testmultiplegenomes.RAST.CDS.2836.
- O-Succinylbenzoyl-CoA => CoA + 1,4-Dihydroxy-2-naphthoate in the cytosol. O Succinylbenzoyl CoA 1 4 dihydroxy 2 naphthoate lyase (EC 4.1.3.36), encoded by Carnobacterium_maltaromaticum_S42_bc37__testmultiplegenomes.RAST.CDS.3739 or Carnobacterium_maltaromaticum_S42_bc37__testmultiplegenomes.RAST.CDS.3740.
- Hydroxy ethyl Thiamin diphosphate + 2-Oxobutanoate <=> Thiamine diphosphate + (S)-2-Aceto-2-hydroxybutanoate in the cytosol. S 2 Aceto 2 hydroxybutanoate pyruvate lyase carboxylating (EC 2.2.1.6), encoded by (Carnobacterium_maltaromaticum_S42_bc37__testmultiplegenomes.RAST.CDS.4196 or Carnobacterium_maltaromaticum_S42_bc37__testmultiplegenomes.RAST.CDS.4195) and Carnobacterium_maltaromaticum_S42_bc37__testmultiplegenomes.RAST.CDS.4194.
- 40.1102 ATP + 35.5403 H2O + 0.00280616 Thiamine diphosphate + 0.00280616 NAD+ + 0.00280616 Fe2+ + 0.00280616 Iron (Fe3+) + 0.00280616 NADP+ + 0.00280616 Reduced glutathione + 0.00280616 CoA + 0.0908319 UTP + 0.00280616 FMN + 0.00280616 FAD + 0.00280616 Pyridoxal 5'-phosphate + 0.127801 L-Methionine + 0.00280616 S-Adenosyl-L-methionine + 0.179456 L-Serine + 0.219088 L-Glutamate + 0.219088 L-Glutamine + 0.00280616 Protoheme + 0.135407 GTP + 0.200831 L-Aspartate + 0.427934 L-Alanine + 0.50987 Glycine + 0.00280616 UDP-N-acetyl-D-glucosamine + 0.285438 L-Lysine + 0.200831 L-Asparagine + 0.0841036 CTP + 0.00280616 Riboflavin + 0.246697 L-Arginine + 0.0472019 L-Tryptophan + 0.154519 L-Phenylalanine + 0.120677 L-Tyrosine + 0.0761465 L-Cysteine + 0.00280616 5,6,7,8-Tetrahydrofolate + 0.00280616 10-Formyltetrahydrofolate + 0.211073 L-Threonine + 0.00280616 Biotin + 0.375389 L-Leucine + 0.0210225 DATP + 0.0792636 L-Histidine + 0.352233 L-Valine + 0.00280616 5-Methyltetrahydrofolate + 0.184355 L-Proline + 0.00280616 Adenosylcobalamin + 0.011024 DGTP + 0.0210225 DTTP + 0.241799 L-Isoleucine + 0.011024 DCTP + 0.00280616 Siroheme + 0.0250106 Undecaprenyl diphosphate + 0.00280616 Manganese + 0.00280616 Zinc + 0.00280616 Putrescine + 0.00280616 Spermidine + 0.00280616 Potassium + 0.00280616 ACP + 0.00280616 Calcium + 0.00280616 Copper + 0.00280616 Magnesium + 0.00280616 Sulfate + 0.00280616 Chloride + 0.00280616 Co2+ + 0.00280616 Ubiquinone-8 + 0.00280616 Menaquinone 8 + 0.00280616 2-Demethylmenaquinone 8 + 0.0250106 Core oligosaccharide lipid A + 0.0311453 Phosphatidylglycerol (dioctadecanoyl, n-C18:0) + 0.0311453 Phosphatidylethanolamine (dioctadecanoyl, n-C18:0) + 0.0250106 PGP + 0.0311453 Cardiolipin (tetraoctadecanoyl, n-C18:0) + proteinsynth + dnarep + rnatrans => 40 ADP + 39.9972 Phosphate + 40 H+ + Biomass: total + 0.484611 Diphosphate + 0.00280616 5,6-Dimethylbenzimidazole + 0.00280616 Cobinamide + 0.00280616 Apoprotein + 0.0250106 PGPm1 in the cytosol. GramNegativeBiomass auto biomass, no gene assigned.
- Undecaprenyl-diphospho-N-acetylmuramoyl-(N-acetylglucosamine)-L-ala-D-glu-meso-2,6-diaminopimeloyl-D-ala-D-ala + PGPm1 <=> Undecaprenyl diphosphate + PGP in the cytosol. Peptidoglycan subunit synthesis, encoded by Carnobacterium_maltaromaticum_S42_bc37__testmultiplegenomes.RAST.CDS.2533 or Carnobacterium_maltaromaticum_S42_bc37__testmultiplegenomes.RAST.CDS.1314 or Carnobacterium_maltaromaticum_S42_bc37__testmultiplegenomes.RAST.CDS.2532 or Carnobacterium_maltaromaticum_S42_bc37__testmultiplegenomes.RAST.CDS.1849 or Carnobacterium_maltaromaticum_S42_bc37__testmultiplegenomes.RAST.CDS.1848 or Carnobacterium_maltaromaticum_S42_bc37__testmultiplegenomes.RAST.CDS.1847 or Carnobacterium_maltaromaticum_S42_bc37__testmultiplegenomes.RAST.CDS.2534.
- ATP + H2O + Selenomethionine => Phosphate + H+ + Diphosphate + Se-Adenosylselenomethionine in the cytosol. ATP L selenomethione S adenosyltransferase (EC 2.5.1.6), encoded by Carnobacterium_maltaromaticum_S42_bc37__testmultiplegenomes.RAST.CDS.1244.
- NADP+ + gdprmn <=> H+ + NADPH + gdpormn in the cytosol. dTDP 6 deoxy L mannose NADP plus 4 oxidoreductase (EC 1.1.1.133), encoded by Carnobacterium_maltaromaticum_S42_bc37__testmultiplegenomes.RAST.CDS.3108.
- ATP + Ammonium + Undecaprenyl-diphospho-N-acetylmuramoyl-(N-acetylglucosamine)-L-alanyl-D-glutamyl-L-lysyl-D-alanyl-D-alanine => ADP + Phosphate + H+ + Undecaprenyl-diphospho-N-acetylmuramoyl-(N-acetylglucosamine)-L-alanyl-D-glutaminyl-L-lysyl-D-alanyl-D-alanine in the cytosol. Undecaprenyl diphospho N acetylmuramoyl N acetylglucosamine (EC 6.3.1.2), encoded by Carnobacterium_maltaromaticum_S42_bc37__testmultiplegenomes.RAST.CDS.2374.
- ATP + Ammonium + Undecaprenyl-diphospho-N-acetylmuramoyl-(N-acetylglucosamine)-L-ala-D-glu-meso-2,6-diaminopimeloyl-D-ala-D-ala => ADP + Phosphate + H+ + Undecaprenyl-diphospho-N-acetylmuramoyl-(N-acetylglucosamine)-L-alanyl-D-glutaminyl-meso-2,6-diaminopimeloyl-D-alanyl-D-alanine in the cytosol. Undecaprenyl diphospho N acetylmuramoyl N acetylglucosamine (EC 6.3.1.2), encoded by Carnobacterium_maltaromaticum_S42_bc37__testmultiplegenomes.RAST.CDS.2374.
- Isopentenyl diphosphate + All trans Pentaprenyl diphosphate => H+ + Diphosphate + All trans Hexaprenyl diphosphate in the cytosol. R05613 (EC 2.5.1.-, 2.5.1.33), encoded by Carnobacterium_maltaromaticum_S42_bc37__testmultiplegenomes.RAST.CDS.4018 or Carnobacterium_maltaromaticum_S42_bc37__testmultiplegenomes.RAST.CDS.4019.
- Isopentenyl diphosphate + All trans Hexaprenyl diphosphate => H+ + Diphosphate + All-trans-Heptaprenyl diphosphate in the cytosol. R05612 (EC 2.5.1.-, 2.5.1.30), encoded by Carnobacterium_maltaromaticum_S42_bc37__testmultiplegenomes.RAST.CDS.4019 and Carnobacterium_maltaromaticum_S42_bc37__testmultiplegenomes.RAST.CDS.4018.
- Isopentenyl diphosphate + All-trans-Heptaprenyl diphosphate => H+ + Diphosphate + All-trans-Octaprenyl diphosphate in the cytosol. R05611 (EC 2.5.1.-), encoded by unknown gene.
- ATP + 2-Deoxy-5-keto-D-gluconic acid => ADP + H+ + 2-Deoxy-5-keto-D-gluconic acid 6-phosphate in the cytosol. ATP 5 dehydro 2 deoxy D gluconate 6 phosphotransferase, encoded by Carnobacterium_maltaromaticum_S42_bc37__testmultiplegenomes.RAST.CDS.2641 or Carnobacterium_maltaromaticum_S42_bc37__testmultiplegenomes.RAST.CDS.2642.
- H2O + 5-Hydroxyisourate => H+ + CO2 + alltn_R in the cytosol. R06063, encoded by unknown gene.
- H2O + 5-Hydroxyisourate => H+ + CO2 + Allantoin in the cytosol. R06064, encoded by unknown gene.
- H2O + Allantoin <=> Allantoate in the cytosol. Allantoin amidohydrolase (EC 3.5.2.5), encoded by Carnobacterium_maltaromaticum_S42_bc37__testmultiplegenomes.RAST.CDS.233 or Carnobacterium_maltaromaticum_S42_bc37__testmultiplegenomes.RAST.CDS.231 or Carnobacterium_maltaromaticum_S42_bc37__testmultiplegenomes.RAST.CDS.232.
- ATP + CoA + Fatty acid (Iso-C14:0) => Diphosphate + AMP + itdcoa in the cytosol. FACOAL140ISO (EC 6.2.1.3), encoded by Carnobacterium_maltaromaticum_S42_bc37__testmultiplegenomes.RAST.CDS.202.
- ATP + CoA + Fatty acid (Anteiso-C15:0) => Diphosphate + AMP + aipdcoa in the cytosol. FACOAL150anteiso (EC 6.2.1.3), encoded by Carnobacterium_maltaromaticum_S42_bc37__testmultiplegenomes.RAST.CDS.202.
- ATP + CoA + Fatty acid (Iso-C15:0) => Diphosphate + AMP + ipdcoa in the cytosol. FACOAL150ISO (EC 6.2.1.3), encoded by Carnobacterium_maltaromaticum_S42_bc37__testmultiplegenomes.RAST.CDS.202.
- ATP + CoA + Fatty acid (iso-C16:0) => Diphosphate + AMP + ihdcoa in the cytosol. FACOAL160ISO (EC 6.2.1.3), encoded by Carnobacterium_maltaromaticum_S42_bc37__testmultiplegenomes.RAST.CDS.202.
- ATP + CoA + Fatty acid (Anteiso-C17:0) => Diphosphate + AMP + aihpdcoa in the cytosol. FACOAL170anteiso (EC 6.2.1.3), encoded by Carnobacterium_maltaromaticum_S42_bc37__testmultiplegenomes.RAST.CDS.202.
- ATP + CoA + Fatty acid (Iso-C17:0) => Diphosphate + AMP + ihpdcoa in the cytosol. FACOAL170ISO (EC 6.2.1.3), encoded by Carnobacterium_maltaromaticum_S42_bc37__testmultiplegenomes.RAST.CDS.202.
- 4-methyl-3-hydroxy-hexanoyl-ACP <=> H2O + 4mthex2eACP in the cytosol. 4 methyl 3 hydroxy hexanoyl ACP hydro lyase (EC 4.2.1.0), encoded by Carnobacterium_maltaromaticum_S42_bc37__testmultiplegenomes.RAST.CDS.2352.
- H+ + NADH + 4mthex2eACP => NAD+ + 4mhexACP in the cytosol. 4 methyl trans hex 2 enoyl ACP NAD plus oxidoreductase A specific (EC 1.3.1.0), encoded by Carnobacterium_maltaromaticum_S42_bc37__testmultiplegenomes.RAST.CDS.2771.
- 10m3hddcaACP <=> H2O + 10mtddec2eACP in the cytosol. 10 methyl 3 hydroxy dodecanoyl ACP hydro lyase (EC 4.2.1.0), encoded by Carnobacterium_maltaromaticum_S42_bc37__testmultiplegenomes.RAST.CDS.2352.
- H+ + NADH + 10mtddec2eACP => NAD+ + 10mddcaACP in the cytosol. 10 methyl trans dodec 2 enoyl ACP NAD plus oxidoreductase A specific (EC 1.3.1.0), encoded by Carnobacterium_maltaromaticum_S42_bc37__testmultiplegenomes.RAST.CDS.2771.
- 14m3hpalmACP <=> H2O + 14mtpalm2eACP in the cytosol. 14 methyl 3 hydroxy hexa decanoyl ACP hydro lyase (EC 4.2.1.0), encoded by Carnobacterium_maltaromaticum_S42_bc37__testmultiplegenomes.RAST.CDS.2352.
- H+ + NADH + 14mtpalm2eACP => NAD+ + 14mpalmACP in the cytosol. 14 methyl trans hexa dec 2 enoyl ACP NAD plus oxidoreductase A specific (EC 1.3.1.0), encoded by Carnobacterium_maltaromaticum_S42_bc37__testmultiplegenomes.RAST.CDS.2771.
- 5m3hhexACP <=> H2O + 5mthex2eACP in the cytosol. 5 methyl 3 hydroxy hexanoyl ACP hydro lyase (EC 4.2.1.0), encoded by Carnobacterium_maltaromaticum_S42_bc37__testmultiplegenomes.RAST.CDS.2352.
- H+ + NADH + 5mthex2eACP => NAD+ + 5mhexACP in the cytosol. 5 methyl trans hex 2 enoyl ACP NAD plus oxidoreductase A specific (EC 1.3.1.0), encoded by Carnobacterium_maltaromaticum_S42_bc37__testmultiplegenomes.RAST.CDS.2771.
- 7m3hocACP <=> H2O + 7mtoct2eACP in the cytosol. 7 methyl 3 hydroxy octanoyl ACP hydro lyase (EC 4.2.1.0), encoded by Carnobacterium_maltaromaticum_S42_bc37__testmultiplegenomes.RAST.CDS.2352.
- H+ + NADH + 7mtoct2eACP => NAD+ + 7mocACP in the cytosol. 7 methyl trans oct 2 enoyl ACP NAD plus oxidoreductase A specific (EC 1.3.1.0), encoded by Carnobacterium_maltaromaticum_S42_bc37__testmultiplegenomes.RAST.CDS.2771.
- 11m3hddcaACP <=> H2O + 11mtddec2eACP in the cytosol. 11 methyl 3 hydroxy dodecanoyl ACP hydro lyase (EC 4.2.1.0), encoded by Carnobacterium_maltaromaticum_S42_bc37__testmultiplegenomes.RAST.CDS.2352.
- H+ + NADH + 11mtddec2eACP => NAD+ + 11mddcaACP in the cytosol. 11 methyl trans dodec 2 enoyl ACP NAD plus oxidoreductase A specific (EC 1.3.1.0), encoded by Carnobacterium_maltaromaticum_S42_bc37__testmultiplegenomes.RAST.CDS.2771.
- 15m3hpalmACP <=> H2O + 15mtpalm2eACP in the cytosol. 15 methyl 3 hydroxy hexa decanoyl ACP hydro lyase (EC 4.2.1.0), encoded by Carnobacterium_maltaromaticum_S42_bc37__testmultiplegenomes.RAST.CDS.2352.
- H+ + NADH + 15mtpalm2eACP => NAD+ + 15mpalmACP in the cytosol. 15 methyl trans hexa dec 2 enoyl ACP NAD plus oxidoreductase A specific (EC 1.3.1.0), encoded by Carnobacterium_maltaromaticum_S42_bc37__testmultiplegenomes.RAST.CDS.2771.
- H+ + NADH + 6mtoct2eACP => NAD+ + 6mocACP in the cytosol. 6 methyl trans oct 2 enoyl ACP NAD plus oxidoreductase A specific (EC 1.3.1.0), encoded by Carnobacterium_maltaromaticum_S42_bc37__testmultiplegenomes.RAST.CDS.2771.
- H+ + NADH + 8mtdec2eACP => NAD+ + 8mdcaACP in the cytosol. 8 methyl trans dec 2 enoyl ACP NAD plus oxidoreductase A specific (EC 1.3.1.0), encoded by Carnobacterium_maltaromaticum_S42_bc37__testmultiplegenomes.RAST.CDS.2771.
- H+ + NADH + 12mtmrs2eACP => NAD+ + 12mmyrsACP in the cytosol. 12 methyl trans tetra dec 2 enoyl ACP NAD plus oxidoreductase A specific (EC 1.3.1.0), encoded by Carnobacterium_maltaromaticum_S42_bc37__testmultiplegenomes.RAST.CDS.2771.
- H+ + NADH + 9mtdec2eACP => NAD+ + 9mdcaACP in the cytosol. 9 methyl trans dec 2 enoyl ACP NAD plus oxidoreductase A specific (EC 1.3.1.0), encoded by Carnobacterium_maltaromaticum_S42_bc37__testmultiplegenomes.RAST.CDS.2771.
- H+ + NADH + 13mtmrs2eACP => NAD+ + 13mmyrsACP in the cytosol. 13 methyl trans tetra dec 2 enoyl ACP NAD plus oxidoreductase A specific (EC 1.3.1.0), encoded by Carnobacterium_maltaromaticum_S42_bc37__testmultiplegenomes.RAST.CDS.2771.
- H+ + NADH + 4mtpent2eACP => NAD+ + 4mpentACP in the cytosol. 4 methyl trans pent 2 enoyl ACP NAD plus oxidoreductase A specific (EC 1.3.1.0), encoded by Carnobacterium_maltaromaticum_S42_bc37__testmultiplegenomes.RAST.CDS.2771.
- H+ + NADH + 6mthept2eACP => NAD+ + 6mheptACP in the cytosol. 6 methyl trans hept 2 enoyl ACP NAD plus oxidoreductase A specific (EC 1.3.1.0), encoded by Carnobacterium_maltaromaticum_S42_bc37__testmultiplegenomes.RAST.CDS.2771.
- H+ + NADH + 8mtnon2eACP => NAD+ + 8mnonACP in the cytosol. 8 methyl trans non 2 enoyl ACP NAD plus oxidoreductase A specific (EC 1.3.1.0), encoded by Carnobacterium_maltaromaticum_S42_bc37__testmultiplegenomes.RAST.CDS.2771.
- H+ + NADH + 10mtundec2eACP => NAD+ + 10mundecACP in the cytosol. 10 methyl trans undec 2 enoyl ACP NAD plus oxidoreductase A specific (EC 1.3.1.0), encoded by Carnobacterium_maltaromaticum_S42_bc37__testmultiplegenomes.RAST.CDS.2771.
- H+ + NADH + 12mttritec2eACP => NAD+ + 12mtridecACP in the cytosol. 12 methyl trans tridec 2 enoyl ACP NAD plus oxidoreductase A specific (EC 1.3.1.0), encoded by Carnobacterium_maltaromaticum_S42_bc37__testmultiplegenomes.RAST.CDS.2771.
- H+ + NADH + 14mtpentdec2eACP => NAD+ + 14mpentdecACP in the cytosol. 14 methyl trans pentadec 2 enoyl ACP NAD plus oxidoreductase A specific (EC 1.3.1.0), encoded by Carnobacterium_maltaromaticum_S42_bc37__testmultiplegenomes.RAST.CDS.2771.
- CoA + Myristoyl-ACP (n-C14:0ACP) <=> Tetradecanoyl-CoA (n-C14:0CoA) + ACP in the cytosol. Acyl carrier protein acetyltransferase, encoded by Carnobacterium_maltaromaticum_S42_bc37__testmultiplegenomes.RAST.CDS.2357 or Carnobacterium_maltaromaticum_S42_bc37__testmultiplegenomes.RAST.CDS.2358.
- H+ + CoA + Octadecanoyl-ACP (n-C18:0ACP) <=> ACP + Stearoyl-CoA (n-C18:0CoA) in the cytosol. stearyl ACP acyl carrier protein transferase (EC 2.3.1.3), encoded by (Carnobacterium_maltaromaticum_S42_bc37__testmultiplegenomes.RAST.CDS.2358 or Carnobacterium_maltaromaticum_S42_bc37__testmultiplegenomes.RAST.CDS.2357) or Carnobacterium_maltaromaticum_S42_bc37__testmultiplegenomes.RAST.CDS.612.
- ATP + ACP + Tetradecenoate (n-C14:1) => 2 H+ + Diphosphate + AMP + Cis-tetradec-7-enoyl-[acyl-carrier protein] (n-C14:1) in the cytosol. acyl acyl carrier protein synthetase n C14 1 (EC 6.2.1.20), encoded by Carnobacterium_maltaromaticum_S42_bc37__testmultiplegenomes.RAST.CDS.1745 or Carnobacterium_maltaromaticum_S42_bc37__testmultiplegenomes.RAST.CDS.2360.
- 2 H+ + Glycerol 3-phosphate + Cis-tetradec-7-enoyl-[acyl-carrier protein] (n-C14:1) => ACP + 1-tetradec-7-enoyl-sn-glycerol 3-phosphate in the cytosol. glycerol 3 phosphate acyltransferase C14 1 (EC 2.3.1.15), encoded by Carnobacterium_maltaromaticum_S42_bc37__testmultiplegenomes.RAST.CDS.1745 or Carnobacterium_maltaromaticum_S42_bc37__testmultiplegenomes.RAST.CDS.2360.
- H2O + 1-tetradec-7-enoyl-sn-glycerol 3-phosphate => 2 H+ + Glycerol 3-phosphate + Tetradecenoate (n-C14:1) in the cytosol. Lysophospholipase L1 2 acylglycerophosphotidate n C14 1 periplasm (EC 3.1.1.5), encoded by Carnobacterium_maltaromaticum_S42_bc37__testmultiplegenomes.RAST.CDS.99.
- Glycerol 3-phosphate + Dodecanoyl-ACP (n-C12:0ACP) => ACP + 1-dodecanoyl-sn-glycerol 3-phosphate in the cytosol. glycerol 3 phosphate acyltransferase C12 0 (EC 2.3.1.15), encoded by Carnobacterium_maltaromaticum_S42_bc37__testmultiplegenomes.RAST.CDS.2360 or Carnobacterium_maltaromaticum_S42_bc37__testmultiplegenomes.RAST.CDS.1745.
- H2O + 1-dodecanoyl-sn-glycerol 3-phosphate <=> H+ + Glycerol 3-phosphate + Dodecanoate (n-C12:0) in the cytosol. Lysophospholipase L1 2 acylglycerophosphotidate n C12 0 periplasm (EC 3.1.1.5), encoded by Carnobacterium_maltaromaticum_S42_bc37__testmultiplegenomes.RAST.CDS.99.
- ATP + ACP + Dodecanoate (n-C12:0) => H+ + Diphosphate + AMP + Dodecanoyl-ACP (n-C12:0ACP) in the cytosol. laurate acyl carrier protein ligase (EC 6.2.1.20), encoded by Carnobacterium_maltaromaticum_S42_bc37__testmultiplegenomes.RAST.CDS.2360 or Carnobacterium_maltaromaticum_S42_bc37__testmultiplegenomes.RAST.CDS.1745.
- H2O + 1-Acyl-sn-glycero-3-phosphoethanolamine (n-C12:0) <=> H+ + Sn-Glycero-3-phosphoethanolamine + Dodecanoate (n-C12:0) in the cytosol. Lysophospholipase L1 2 acylglycerophosphoethanolamine n C12 0 periplasm (EC 3.1.1.5), encoded by Carnobacterium_maltaromaticum_S42_bc37__testmultiplegenomes.RAST.CDS.99.
- H2O + 1-Acyl-sn-glycero-3-phosphoglycerol (n-C12:0) <=> H+ + Dodecanoate (n-C12:0) + Glycerophosphoglycerol in the cytosol. Lysophospholipase L1 2 acylglycerophosphoglycerol n C12 0 periplasm (EC 3.1.1.5), encoded by Carnobacterium_maltaromaticum_S42_bc37__testmultiplegenomes.RAST.CDS.99.
- H2O + 2-dodecanoyl-sn-glycerol 3-phosphate <=> 2 H+ + Glycerol 3-phosphate + Dodecanoate (n-C12:0) in the cytosol. Lysophospholipase L2 2 acylglycerophosphotidate n C12 0 (EC 3.1.1.5), encoded by Carnobacterium_maltaromaticum_S42_bc37__testmultiplegenomes.RAST.CDS.99.
- H2O + 2-Acyl-sn-glycero-3-phosphoethanolamine (n-C12:0) <=> H+ + Sn-Glycero-3-phosphoethanolamine + Dodecanoate (n-C12:0) in the cytosol. Lysophospholipase L2 2 acylglycerophosphoethanolamine n C12 0 (EC 3.1.1.5), encoded by Carnobacterium_maltaromaticum_S42_bc37__testmultiplegenomes.RAST.CDS.99.
- H2O + 2-Acyl-sn-glycero-3-phosphoglycerol (n-C12:0) <=> H+ + Dodecanoate (n-C12:0) + Glycerophosphoglycerol in the cytosol. Lysophospholipase L2 2 acylglycerophosphoglycerol n C12 0 (EC 3.1.1.5), encoded by Carnobacterium_maltaromaticum_S42_bc37__testmultiplegenomes.RAST.CDS.99.
- H2O + Glycerophosphoglycerol => H+ + Glycerol 3-phosphate + Glycerol in the cytosol. Glycerophosphodiester phosphodiesterase (EC 3.1.4.46), encoded by Carnobacterium_maltaromaticum_S42_bc37__testmultiplegenomes.RAST.CDS.803 or Carnobacterium_maltaromaticum_S42_bc37__testmultiplegenomes.RAST.CDS.3561 or Carnobacterium_maltaromaticum_S42_bc37__testmultiplegenomes.RAST.CDS.2380 or Carnobacterium_maltaromaticum_S42_bc37__testmultiplegenomes.RAST.CDS.2379 or Carnobacterium_maltaromaticum_S42_bc37__testmultiplegenomes.RAST.CDS.3562 or Carnobacterium_maltaromaticum_S42_bc37__testmultiplegenomes.RAST.CDS.1982.
- 2 H+ + Glycerol 3-phosphate + Palmitoyl-ACP (n-C16:0ACP) => ACP + 1-hexadecanoyl-sn-glycerol 3-phosphate in the cytosol. glycerol 3 phosphate acyltransferase C16 0 (EC 2.3.1.15), encoded by Carnobacterium_maltaromaticum_S42_bc37__testmultiplegenomes.RAST.CDS.2360 or Carnobacterium_maltaromaticum_S42_bc37__testmultiplegenomes.RAST.CDS.1745.
- H2O + 1-hexadecanoyl-sn-glycerol 3-phosphate <=> 2 H+ + Glycerol 3-phosphate + Hexadecanoate (n-C16:0) in the cytosol. Lysophospholipase L1 2 acylglycerophosphotidate n C16 0 periplasm (EC 3.1.1.5), encoded by Carnobacterium_maltaromaticum_S42_bc37__testmultiplegenomes.RAST.CDS.99.
- Glycerol 3-phosphate + Menaquinone 8 => Dihydroxyacetone phosphate + Menaquinol 8 in the cytosol. glycerol 3 phosphate dehydrogenase menaquinone 8 (EC 1.1.99.5), encoded by Carnobacterium_maltaromaticum_S42_bc37__testmultiplegenomes.RAST.CDS.1262.
- 2 H+ + Nitrite + 3 Menaquinol 8 => 2 H2O + Ammonium + 3 Menaquinone 8 in the cytosol. nitrite Reductase Menaquinole 8 periplasm, encoded by unknown gene.
- L-Lactate + Menaquinone 8 => Pyruvate + Menaquinol 8 in the cytosol. L Lactate dehydrogenase menaquinone (EC 1.1.2.3), encoded by Carnobacterium_maltaromaticum_S42_bc37__testmultiplegenomes.RAST.CDS.1615 or Carnobacterium_maltaromaticum_S42_bc37__testmultiplegenomes.RAST.CDS.761 or Carnobacterium_maltaromaticum_S42_bc37__testmultiplegenomes.RAST.CDS.576 or Carnobacterium_maltaromaticum_S42_bc37__testmultiplegenomes.RAST.CDS.760 or Carnobacterium_maltaromaticum_S42_bc37__testmultiplegenomes.RAST.CDS.577 or Carnobacterium_maltaromaticum_S42_bc37__testmultiplegenomes.RAST.CDS.932.
- Pyruvate + CTP => H+ + Phosphoenolpyruvate + CDP in the cytosol. CTP pyruvate 2 O phosphotransferase (EC 2.7.1.40), encoded by Carnobacterium_maltaromaticum_S42_bc37__testmultiplegenomes.RAST.CDS.1786 or Carnobacterium_maltaromaticum_S42_bc37__testmultiplegenomes.RAST.CDS.1784 or Carnobacterium_maltaromaticum_S42_bc37__testmultiplegenomes.RAST.CDS.1785.
- Pyruvate + UTP => H+ + UDP + Phosphoenolpyruvate in the cytosol. UTP pyruvate 2 O phosphotransferase (EC 2.7.1.40), encoded by Carnobacterium_maltaromaticum_S42_bc37__testmultiplegenomes.RAST.CDS.1786 or Carnobacterium_maltaromaticum_S42_bc37__testmultiplegenomes.RAST.CDS.1784 or Carnobacterium_maltaromaticum_S42_bc37__testmultiplegenomes.RAST.CDS.1785.
- Pyruvate + D Arabinose => 3-Deoxy-D-manno-2-octulosonate in the cytosol. 3 deoxy D manno octulosonate D arabinose lyase pyruvate forming (EC 4.1.2.23), encoded by unknown gene.
- H+ + NADH + Menaquinone 8 => NAD+ + Menaquinol 8 in the cytosol. NADH dehydrogenase menaquinone 8 0 protons (EC 1.6.5.3), encoded by Carnobacterium_maltaromaticum_S42_bc37__testmultiplegenomes.RAST.CDS.1932 or Carnobacterium_maltaromaticum_S42_bc37__testmultiplegenomes.RAST.CDS.901 or Carnobacterium_maltaromaticum_S42_bc37__testmultiplegenomes.RAST.CDS.1086 or Carnobacterium_maltaromaticum_S42_bc37__testmultiplegenomes.RAST.CDS.1085 or Carnobacterium_maltaromaticum_S42_bc37__testmultiplegenomes.RAST.CDS.1933 or Carnobacterium_maltaromaticum_S42_bc37__testmultiplegenomes.RAST.CDS.2719.
- H2O + Glycerophosphoserine <=> H+ + L-Serine + Glycerol 3-phosphate in the cytosol. Glycerophosphodiester phosphodiesterase Glycerophosphoserine (EC 3.1.4.46), encoded by Carnobacterium_maltaromaticum_S42_bc37__testmultiplegenomes.RAST.CDS.803 or Carnobacterium_maltaromaticum_S42_bc37__testmultiplegenomes.RAST.CDS.3561 or Carnobacterium_maltaromaticum_S42_bc37__testmultiplegenomes.RAST.CDS.2380 or Carnobacterium_maltaromaticum_S42_bc37__testmultiplegenomes.RAST.CDS.3562 or Carnobacterium_maltaromaticum_S42_bc37__testmultiplegenomes.RAST.CDS.2379 or Carnobacterium_maltaromaticum_S42_bc37__testmultiplegenomes.RAST.CDS.1982.
- H2O + 1-tetradecanoyl-sn-glycerol 3-phosphate <=> H+ + Glycerol 3-phosphate + Tetradecanoate (n-C14:0) in the cytosol. Lysophospholipase L1 2 acylglycerophosphotidate n C14 0 periplasm (EC 3.1.1.5), encoded by Carnobacterium_maltaromaticum_S42_bc37__testmultiplegenomes.RAST.CDS.99.
- H2O + 1-hexadec-9-enoyl-sn-glycerol 3-phosphate <=> 2 H+ + Glycerol 3-phosphate + Hexadecenoate (n-C16:1) in the cytosol. Lysophospholipase L1 2 acylglycerophosphotidate n C16 1 periplasm (EC 3.1.1.5), encoded by Carnobacterium_maltaromaticum_S42_bc37__testmultiplegenomes.RAST.CDS.99.
- H2O + 1-octadecanoyl-sn-glycerol 3-phosphate <=> H+ + Glycerol 3-phosphate + Octadecanoate (n-C18:0) in the cytosol. Lysophospholipase L1 2 acylglycerophosphotidate n C18 0 periplasm (EC 3.1.1.5), encoded by Carnobacterium_maltaromaticum_S42_bc37__testmultiplegenomes.RAST.CDS.99.
- H2O + 1-octadec-11-enoyl-sn-glycerol 3-phosphate <=> 2 H+ + Glycerol 3-phosphate + Octadecenoate (n-C18:1) in the cytosol. Lysophospholipase L1 2 acylglycerophosphotidate n C18 1 periplasm (EC 3.1.1.5), encoded by Carnobacterium_maltaromaticum_S42_bc37__testmultiplegenomes.RAST.CDS.99.
- H2O + 2-tetradecanoyl-sn-glycerol 3-phosphate <=> 2 H+ + Glycerol 3-phosphate + Tetradecanoate (n-C14:0) in the cytosol. Lysophospholipase L2 2 acylglycerophosphotidate n C14 0 (EC 3.1.1.5), encoded by Carnobacterium_maltaromaticum_S42_bc37__testmultiplegenomes.RAST.CDS.99.
- H2O + 2-hexadecanoyl-sn-glycerol 3-phosphate <=> 2 H+ + Glycerol 3-phosphate + Hexadecanoate (n-C16:0) in the cytosol. Lysophospholipase L2 2 acylglycerophosphotidate n C16 0 (EC 3.1.1.5), encoded by Carnobacterium_maltaromaticum_S42_bc37__testmultiplegenomes.RAST.CDS.99.
- H2O + 2-hexadec-9-enoyl-sn-glycerol 3-phosphate <=> 2 H+ + Glycerol 3-phosphate + Hexadecenoate (n-C16:1) in the cytosol. Lysophospholipase L2 2 acylglycerophosphotidate n C16 1 (EC 3.1.1.5), encoded by Carnobacterium_maltaromaticum_S42_bc37__testmultiplegenomes.RAST.CDS.99.
- H2O + 2-octadecanoyl-sn-glycerol 3-phosphate <=> 2 H+ + Glycerol 3-phosphate + Octadecanoate (n-C18:0) in the cytosol. Lysophospholipase L2 2 acylglycerophosphotidate n C18 0 (EC 3.1.1.5), encoded by Carnobacterium_maltaromaticum_S42_bc37__testmultiplegenomes.RAST.CDS.99.
- H2O + 2-octadec-11-enoyl-sn-glycerol 3-phosphate <=> 2 H+ + Glycerol 3-phosphate + Octadecenoate (n-C18:1) in the cytosol. Lysophospholipase L2 2 acylglycerophosphotidate n C18 1 (EC 3.1.1.5), encoded by Carnobacterium_maltaromaticum_S42_bc37__testmultiplegenomes.RAST.CDS.99.